Reactions with no subsystem in Desulfovibrio magneticus (strain ATCC 700980 / DSM 13731 / RS-1) (part 3 of 4)
Subsystem of Path2Models BMID000000141608, a genome-scale metabolic model of Desulfovibrio magneticus (strain ATCC 700980 / DSM 13731 / RS-1). It holds 671 reactions and 453 genes.

reaction | equation | compartment | EC | gene rule | PMID
MNXR24226_i | H(+) + NH4(+) <=> NH4(+) | intracellular | - | - | -
MNXR21397_i | H(+) + diphosphate(3-) + N-acetylmuramoyl-L-alanyl-D-isoglutaminyl-N-(β-D-asparaginyl)-L-lysyl-D-alanyl-D-alanine-diphosphoundecaprenyl-N-acetylglucosamine + AMP <=> N-acetylmuramoyl-L-alanyl-D-isoglutaminyl-N-(β-D-asparatyl)-L-lysyl-D-alanyl-D-alanine-diphosphoundecaprenyl-N-acetylglucosamine + NH4(+) + ATP | intracellular | 6.3.1.- | MetaCyc_GHJL_56_MONOMER or MetaCyc_GHJL_4331_MONOMER or MetaCyc_GHJL_4334_MONOMER | -
MNXR37222_i | 4 H(+) + H2O + 4 porphobilinogen(1-) <=> 4 H(+) + 4 NH4(+) + hydroxymethylbilane | intracellular | 2.5.1.61 | MetaCyc_GHJL_817_MONOMER | -
MNXR32575_i | H2O + uroporphyrinogen III(8-) <=> hydroxymethylbilane | intracellular | 4.2.1.75 | MetaCyc_GHJL_4462_MONOMER | -
MNXR57681_i | pyrazinecarboxamide + H2O <=> pyrazine-2-carboxylate + NH4(+) | intracellular | 3.5.1.-, 3.5.1.19 | MetaCyc_GHJL_2081_MONOMER | -
MNXR61471_i | 7 H(+) + nitrite + 6 a reduced c-type cytochrome <=> NH4(+) + 2 H2O + 6 ferricytochrome c | intracellular | 1.7.2.2 | MetaCyc_GHJL_658_MONOMER or MetaCyc_GHJL_659_MONOMER | -
MNXR24220_i | 7 H(+) + nitrite + 6 a reduced cytochrome c552 <=> 6 an oxidized cytochrome c552 + NH4(+) + 2 H2O | intracellular | 1.7.2.2 | - | -
MNXR55115_i | H(+) + H(+) + 3-ureido-isobutyrate + H2O <=> CO(2) + NH4(+) + (R)-3-aminoisobutyric acid zwitterion | intracellular | 3.5.1.6 | MetaCyc_GHJL_1109_MONOMER | -
MNXR61462_i | 2 H(+) + 2 ferrocytochrome b-561 + CO(2) <=> 2 ferricytochrome b-561 + H2O + carbon monoxide | intracellular | 1.2.2.4 | MetaCyc_GHJL_2605_MONOMER or MetaCyc_GHJL_2606_MONOMER | -
MNXR57132_i | H(+) + CO(2) + reduced ferredoxin <=> oxidized ferredoxin + H2O + carbon monoxide | intracellular | 1.2.7.4 | MetaCyc_GHJL_2605_MONOMER or MetaCyc_GHJL_2606_MONOMER | -
MNXR9564_i | H(+) + N(omega)-hydroxyarginine + CO(2) + succinate(2-) <=> 2-oxoglutarate + dioxygen + L-argininium(1+) | intracellular | 1.14.11.34 | - | -
MNXR22261_i | H(+) + 2-iminoacetate + hydrogen peroxide <=> glycine + dioxygen | intracellular | 1.4.3.19 | - | -
MNXR63891_i | 2-amino-3-hydroxybutanoic acid <=> glycine + acetaldehyde | intracellular | 4.1.2.5 | MetaCyc_GHJL_1504_MONOMER or MetaCyc_GHJL_4052_MONOMER | -
MNXR19333_i | nitroethane + dioxygen <=> nitrite + acetaldehyde + MNXM9214_i | intracellular | 1.13.12.16 | MetaCyc_GHJL_2818_MONOMER | -
MNXR8202_i: fluoroacetaldehyde:L-threonine aldehydetransferase | 4-fluoro-L-threonine zwitterion + acetaldehyde <=> L-threonine zwitterion + fluoroacetaldehyde | intracellular | 2.2.1.8 | - | -
MNXR8037_i: fluoroacetaldehyde:NAD+ oxidoreductase | H2O + fluoroacetaldehyde + NAD(+) <=> 2 H(+) + NADH(2-) + fluoroacetate | intracellular | 1.2.1.69 | - | -
MNXR9877_i | 2 H(+) + AMP + NMNH <=> NADH(2-) + H2O | intracellular | 3.6.1.18, 3.6.1.22, 3.6.1.9 | MetaCyc_GHJL_288_MONOMER or MetaCyc_GHJL_712_MONOMER or MetaCyc_GHJL_2236_MONOMER or MetaCyc_GHJL_2857_MONOMER | -
MNXR56781_i: Hydrogen:NAD+ oxidoreductase | H(+) + NADH(2-) <=> NAD(+) + H2 | intracellular | 1.12.1.2, 1.8.1.15 | MetaCyc_GHJL_248_MONOMER or MetaCyc_GHJL_792_MONOMER or MetaCyc_GHJL_793_MONOMER | -
MNXR64148_i | H2O + fatty aldehyde + NAD(+) <=> 2 H(+) + NADH(2-) + a straight chain 2,3,4-saturated fatty acid | intracellular | 1.2.1.- | - | -
MNXR64149_i | diphosphate(3-) + AMP + a straight chain 2,3,4-saturated fatty acyl CoA <=> CoA + ATP + a straight chain 2,3,4-saturated fatty acid | intracellular | 6.2.1.- | MetaCyc_GHJL_918_MONOMER | -
MNXR26379_i | 2 H(+) + NADH(2-) + urate <=> 9H-xanthine + H2O + NAD(+) | intracellular | 1.17.1.4 | MetaCyc_GHJL_1960_MONOMER | -
MNXR20704_i | H2O + octanal + NAD(+) <=> 2 H(+) + NADH(2-) + octanoate | intracellular | 1.2.1.3 | MetaCyc_GHJL_3994_MONOMER | -
MNXR21503_i | H(+) + NADH(2-) + 3-dehydrocholate <=> isocholate + NAD(+) | intracellular | - | - | -
MNXR21502_i | H(+) + NADH(2-) + 3-dehydrocholate <=> cholate + NAD(+) | intracellular | 1.1.1.- | - | -
MNXR7088_i: 3alpha,7alpha,12alpha-trihydroxy-5beta-cholanate:NADP+ 12-oxidoreductase | H(+) + 3alpha,7alpha-dihydroxy-12-oxo-5beta-cholanate + NADPH <=> cholate + NADP(+) | intracellular | 1.1.1.176 | - | -
MNXR6858_i: 3alpha,7alpha,12alpha-Trihydroxy-5beta-cholanate:NAD+ 7-oxidoreductase | H(+) + NADH(2-) + 3alpha,12alpha-dihydroxy-7-oxo-5beta-cholanate <=> cholate + NAD(+) | intracellular | 1.1.1.159 | MetaCyc_GHJL_2304_MONOMER | -
RXN-13872 | NAD(+) <=> cyclic ADP-ribose: C15H20N5O13P2 + nicotinamide | intracellular | - | - | -
RXN-13873 | cyclic ADP-ribose: C15H20N5O13P2 + H2O <=> ADP-D-ribose + H(+) | intracellular | - | - | -
MNXR64075_i | H(+) + a cis,cis-delta11,23-3-oxo-C42:2-[acp] + NADPH <=> a cis,cis-delta11,23-3-hydroxyC42:2-[acp] + NADP(+) | intracellular | 1.1.1.100 | MetaCyc_GHJL_4049_MONOMER | -
MNXR23874_i | H(+) + NADPH + a 3-oxo-dodecanoyl-[acp] <=> a (R)-3-hydroxydodecanoyl-[acp] + NADP(+) | intracellular | 1.1.1.100 | MetaCyc_GHJL_4049_MONOMER | -
MNXR23875_i | H2O + a trans dodec-2-enoyl-[acp] <=> a (R)-3-hydroxydodecanoyl-[acp] | intracellular | 4.2.1.59 | - | -
MNXR64058_i | H(+) + a cis,cis-delta5,17-3-oxo-C36:2-[acp] + NADPH <=> a cis,cis-delta5,17-3-hydroxyC36:2[acp] + NADP(+) | intracellular | 1.1.1.100 | MetaCyc_GHJL_4049_MONOMER | -
MNXR64025_i | H(+) + a cis,cis-delta17,35-3-oxo-C54:2-[acp] + NADPH <=> a cis,cis-delta17,35-3-hydroxyC54:2-[acp] + NADP(+) | intracellular | 1.1.1.100 | MetaCyc_GHJL_4049_MONOMER | -
MNXR23871_i | H(+) + NADPH + a 3-oxo-decanoyl-[acp] <=> NADP(+) + an (R)-3-hydroxydecanoyl-[acp] | intracellular | 1.1.1.100 | MetaCyc_GHJL_4049_MONOMER | -
MNXR20342_i | H2O + a trans-Δ2-decenoyl-[acp] <=> an (R)-3-hydroxydecanoyl-[acp] | intracellular | 4.2.1.59 | - | -
MNXR64037_i | H(+) + a cis,cis-delta9,21-3-oxo-C40:2-[acp] + NADPH <=> a cis,cis-delta9,21-3-hydroxyC40:2-[acp] + NADP(+) | intracellular | 1.1.1.100 | MetaCyc_GHJL_4049_MONOMER | -
MNXR23868_i | H(+) + NADPH + a 3-oxo-octanoyl-[acp] <=> a (R)-3-hydroxyoctanoyl-[acp] + NADP(+) | intracellular | 1.1.1.100 | MetaCyc_GHJL_4049_MONOMER | -
MNXR20007_i | H2O + a trans oct-2-enoyl-[acp] <=> a (R)-3-hydroxyoctanoyl-[acp] | intracellular | 4.2.1.59 | - | -
MNXR24442_i | NADPH + a 3-oxo-behenoyl-[acp] <=> NADP(+) + a (R)-3-hydroxybehenoyl-[acp] | intracellular | 1.1.1.100 | MetaCyc_GHJL_4049_MONOMER | -
MNXR64011_i | H(+) + a cis,cis-delta13,31-3-oxo-C50:2-[acp] + NADPH <=> a cis,cis-delta13,31-3-hydroxy C50:2-[acp] + NADP(+) | intracellular | 1.1.1.100 | MetaCyc_GHJL_4049_MONOMER | -
MNXR62515_i | H(+) + an NDP-4-dehydro-6-deoxy-α-D-glucose + NADPH <=> an NDP-4-dehydro-2,6-dideoxy-α-D-glucose + H2O + NADP(+) | intracellular | 1.17.1.- | MetaCyc_GHJL_766_MONOMER | -
RXN-14014 | (4S)-4-hydroxy-2,3,4,5-tetrahydro-(2S)-dipicolinate + NADPH + H(+) <=> (S)-2,3,4,5-tetrahydrodipicolinate(2-) + NADP(+) + H2O | intracellular | - | MetaCyc_GHJL_2061_MONOMER | -
MNXR23878_i | H(+) + NADPH + a 3-oxo-myristoyl-[acp] <=> NADP(+) + an (3R)-3-hydroxymyristoyl-[acp] | intracellular | 1.1.1.100 | MetaCyc_GHJL_4049_MONOMER | -
MNXR23879_i | H2O + a trans tetradec-2-enoyl-[acp] <=> an (3R)-3-hydroxymyristoyl-[acp] | intracellular | 4.2.1.59 | MetaCyc_GHJL_3909_MONOMER | -
MNXR64052_i | H(+) + a cis-delta7-3-oxo-C26:1-[acp] + NADPH <=> a cis-delta7-3-hydroxyC26:1-[acp] + NADP(+) | intracellular | 1.1.1.100 | MetaCyc_GHJL_4049_MONOMER | -
MNXR64073_i | H(+) + a cis,cis-delta9,27-3-oxo-C46:2-[acp] + NADPH <=> a cis,cis-delta9,27-3-hydroxyC46:2-[acp] + NADP(+) | intracellular | 1.1.1.100 | MetaCyc_GHJL_4049_MONOMER | -
MNXR64065_i | H(+) + a cis,cis-delta15,27-3-oxo-C46:2-[acp] + NADPH <=> a cis,cis-delta15,27-3-hydroxyC46:2-[acp] + NADP(+) | intracellular | 1.1.1.100 | MetaCyc_GHJL_4049_MONOMER | -
MNXR64059_i | H(+) + a cis,cis-delta19,37-3-oxo-C56:2-[acp] + NADPH <=> a cis,cis-delta19,37-3-hydroxy-C56:2-[acp] + NADP(+) | intracellular | 1.1.1.100 | MetaCyc_GHJL_4049_MONOMER | -
MNXR64051_i | H(+) + a cis-delta15-3-oxo-C34:1-[acp] + NADPH <=> a cis-delta15-3-hydroxyC34:1-[acp] + NADP(+) | intracellular | 1.1.1.100 | MetaCyc_GHJL_4049_MONOMER | -
MNXR64039_i | H(+) + a cis-delta13-3-oxo-C32:1-[acp] + NADPH <=> a cis-delta13-3-hydroxyC32:1-[acp] + NADP(+) | intracellular | 1.1.1.100 | MetaCyc_GHJL_4049_MONOMER | -
MNXR23888_i | H(+) + a 3-oxo-petroslinoyl-[acp] + NADPH <=> a (R)-3-hydroxypetroselinoyl-[acp] + NADP(+) | intracellular | 1.1.1.100 | MetaCyc_GHJL_4049_MONOMER | -
MNXR21506_i | H(+) + a 3-oxo-glutaryl-[acp] methyl ester + NADPH <=> a 3R-hydroxyglutaryl-[acp] methyl ester + NADP(+) | intracellular | 1.1.1.100 | MetaCyc_GHJL_4049_MONOMER | -
MNXR21507_i | a 3R-hydroxyglutaryl-[acp] methyl ester <=> an enoylglutaryl-[acp] methyl ester + H2O | intracellular | 4.2.1.59 | - | -
MNXR64079_i | H(+) + a cis,cis-delta17,29-3-oxo-C48:2-[acp] + NADPH <=> a cis,cis-delta17,29-3-hydroxyC48:2-[acp] + NADP(+) | intracellular | 1.1.1.100 | MetaCyc_GHJL_4049_MONOMER | -
MNXR64035_i | H(+) + a cis-delta9-3-oxo-C28:1-[acp] + NADPH <=> a cis-delta9-3-hydroxyC28:1-[acp] + NADP(+) | intracellular | 1.1.1.100 | MetaCyc_GHJL_4049_MONOMER | -
MNXR64021_i | H(+) + a cis-delta11-3-oxo-C30:1-[acp] + NADPH <=> a cis-delta11-3-hydroxyC30:1-[acp] + NADP(+) | intracellular | 1.1.1.100 | MetaCyc_GHJL_4049_MONOMER | -
MNXR23882_i | H(+) + NADPH + a 3-oxo-palmitoyl-[acp] <=> an (R)-3-hydroxypalmitoyl-[acp] + NADP(+) | intracellular | 1.1.1.100 | MetaCyc_GHJL_4049_MONOMER | -
MNXR20008_i | H2O + a trans hexadecenoyl-[acp] <=> an (R)-3-hydroxypalmitoyl-[acp] | intracellular | 4.2.1.59 | - | -
MNXR64043_i | H(+) + a cis-delta21-3-oxo-C40:1-[acp] + NADPH <=> a cis-delta21-3-hydroxyC40:1-[acp] + NADP(+) | intracellular | 1.1.1.100 | MetaCyc_GHJL_4049_MONOMER | -
MNXR64012_i | H(+) + a cis-delta19-3-oxo-C38:1-[acp] + NADPH <=> a cis-delta19-3-hydroxyC38:1-[acp] + NADP(+) | intracellular | 1.1.1.100 | MetaCyc_GHJL_4049_MONOMER | -
MNXR64031_i | H(+) + a cis,cis-delta13,25-3-oxo-C44:2-[acp] + NADPH <=> a cis,cis-delta13,25-3-hydroxyC44:2-[acp] + NADP(+) | intracellular | 1.1.1.100 | MetaCyc_GHJL_4049_MONOMER | -
MNXR23892_i | H(+) + a 3-oxo-cis-vaccenoyl-[acp] + NADPH <=> a (R)-3-hydroxy-cis-vaccenoyl-[acp] + NADP(+) | intracellular | 1.1.1.100 | MetaCyc_GHJL_4049_MONOMER | -
MNXR23893_i | a (R)-3-hydroxy-cis-vaccenoyl-[acp] <=> a cis-vaccen-2-enoyl-[acp] + H2O | intracellular | 4.2.1.59 | - | -
MNXR20965_i | H(+) + a 3-oxo-cis-Δ7-tetradecenoyl-[acp] + NADPH <=> a 3R-hydroxy cis Δ7-tetradecenoyl-[acp] + NADP(+) | intracellular | 1.1.1.100 | MetaCyc_GHJL_4049_MONOMER | -
MNXR20966_i | a 3R-hydroxy cis Δ7-tetradecenoyl-[acp] <=> a trans-Δ3-cis-Δ7-tetradecenoyl-[acp] + H2O | intracellular | 4.2.1.59 | - | -
MNXR64091_i | H(+) + a cis,cis-delta19,31-3-oxo-C50:2-[acp] + NADPH <=> a cis,cis-delta19,31-3-hydroxyC50:2-[acp] + NADP(+) | intracellular | 1.1.1.100 | MetaCyc_GHJL_4049_MONOMER | -
MNXR64085_i | H(+) + a cis,cis-delta11,29-3-oxo-C48:2-[acp] + NADPH <=> a cis,cis-delta11,29-3-hydroxy C48:2-[acp] + NADP(+) | intracellular | 1.1.1.100 | MetaCyc_GHJL_4049_MONOMER | -
MNXR64074_i | H(+) + a cis,cis-delta21,39-3-oxo-C58:2-[acp] + NADPH <=> a cis,cis-delta21,39-3-hydroxyC58:2-[acp] + NADP(+) | intracellular | 1.1.1.100 | MetaCyc_GHJL_4049_MONOMER | -
MNXR64040_i | H(+) + a cis,cis-delta7,19-3-oxo-C38:2-[acp] + NADPH <=> a cis,cis-delta7,19-3-hydroxyC38:2-[acp] + NADP(+) | intracellular | 1.1.1.100 | MetaCyc_GHJL_4049_MONOMER | -
MNXR21510_i | H(+) + a 3-oxo-pimelyl-[acp] methyl ester + NADPH <=> a 3R-hydroxypimelyl-[acp] methyl ester + NADP(+) | intracellular | 1.1.1.100 | MetaCyc_GHJL_4049_MONOMER | -
MNXR21511_i | a 3R-hydroxypimelyl-[acp] methyl ester <=> an enoylpimelyl-[acp] methyl ester + H2O | intracellular | 4.2.1.59 | - | -
MNXR19616_i | H(+) + NADPH + a 3-oxoacyl-[acp] <=> NADP(+) + a (3R)-3-hydroxyacyl-[acyl-carrier protein] | intracellular | 1.1.1.100 | MetaCyc_GHJL_4049_MONOMER | -
MNXR19611_i | H2O + a trans-2-enoyl-[acyl-carrier protein] <=> a (3R)-3-hydroxyacyl-[acyl-carrier protein] | intracellular | 4.2.1.59 | - | -
MNXR24381_i | a (1'-hydroxy-3',5'-dioxo-2'-(3''-oxobutanoyl)cyclohexyl)-3,5-dioxohexanethioate-[PKS-acp] + NADPH <=> a (1',5'-dihydroxy-3'-oxo-2'-(3''-oxobutanoyl)cyclohexyl)-3,5-dioxohexanethioate-[PKS-acp] + NADP(+) | intracellular | 1.3.1.- | MetaCyc_GHJL_1675_MONOMER or MetaCyc_GHJL_2233_MONOMER or MetaCyc_GHJL_2786_MONOMER | -
MNXR64024_i | H(+) + a cis,cis-delta5,23-3-oxo-C42:2-[acp] + NADPH <=> a cis,cis-delta5,23-3-hydroxyC42:2-[acp] + NADP(+) | intracellular | 1.1.1.100 | MetaCyc_GHJL_4049_MONOMER | -
MNXR64017_i | H(+) + a cis,cis-delta15,33-3-oxo-C52:2-[acp] + NADPH <=> a cis,cis-delta15,33-3-hydroxy C52:2-[acp] + NADP(+) | intracellular | 1.1.1.100 | MetaCyc_GHJL_4049_MONOMER | -
MNXR3146_i | H(+) + (S)-2-hydroxy-2-ethyl-3-oxobutanoate + NADPH <=> (2R,3R)-2,3-dihydroxy-3-methylpentanoate + NADP(+) | intracellular | 1.1.1.86 | MetaCyc_GHJL_2208_MONOMER | -
MNXR64080_i | H(+) + a cis-delta5-3-oxo-C24:1-[acp] + NADPH <=> a cis-delta5-3-hydroxyC24:1-[acp] + NADP(+) | intracellular | 1.1.1.100 | - | -
MNXR64056_i | H(+) + a cis,cis-delta7,25-3-oxo-C44:2-[acp] + NADPH <=> a cis,cis-delta7,25-3-hydroxyC44:2-[acp] + NADP(+) | intracellular | 1.1.1.100 | MetaCyc_GHJL_4049_MONOMER | -
MNXR62742_i | H(+) + NADPH + a 3-oxo-docosapentaenoyl [acp] <=> NADP(+) + 3R-hydroxy-docosapentaenoyl [acp] | intracellular | 1.1.1.100 | - | -
MNXR20969_i | H(+) + a 3-oxo-cis-Δ9-hexadecenoyl-[acp] + NADPH <=> a 3R-hydroxy cis Δ9-hexadecenoyl-[acp] + NADP(+) | intracellular | 1.1.1.100 | - | -
MNXR20970_i | a 3R-hydroxy cis Δ9-hexadecenoyl-[acp] <=> a trans-Δ3-cis-Δ9-hexadecenoyl-[acp] + H2O | intracellular | 4.2.1.59 | - | -
MNXR23864_i | H(+) + NADPH + a 3-oxo-hexanoyl-[acp] <=> an (R)-3-hydroxyhexanoyl-[acp] + NADP(+) | intracellular | 1.1.1.100 | - | -
MNXR23865_i | H2O + a trans hex-2-enoyl-[acp] <=> an (R)-3-hydroxyhexanoyl-[acp] | intracellular | 4.2.1.59 | - | -
MNXR64086_i | H(+) + a cis-delta17-3-oxo-C36:1-[acp] + NADPH <=> a cis-delta17-3-hydroxyC36:1-[acp] + NADP(+) | intracellular | 1.1.1.100 | - | -
MNXR62733_i | H(+) + NADPH + 3-oxo-eicosatrienoyl-CoA <=> NADP(+) + 3-hydroxy-eicosatrienoyl-CoA | intracellular | 1.1.1.100 | MetaCyc_GHJL_4049_MONOMER | -
MNXR23861_i | H(+) + NADPH + an acetoacetyl-[acp] <=> NADP(+) + a (R)-3-hydroxybutanoyl-[acp] | intracellular | 1.1.1.100 | MetaCyc_GHJL_4049_MONOMER | -
MNXR20006_i | H2O + a crotonyl-[acp] <=> a (R)-3-hydroxybutanoyl-[acp] | intracellular | 4.2.1.59 | - | -
MNXR62989_i | H(+) + NADPH + 3-oxo-docosapentaenoyl-CoA <=> NADP(+) + 3-hydroxy-docosapentaenoyl-CoA | intracellular | 1.1.1.100 | MetaCyc_GHJL_4049_MONOMER | -
MNXR32099_i | H(+) + NADPH + precorrin-6A <=> NADP(+) + precorrin-6B | intracellular | 1.3.1.54 | - | -
RXN-14023 | glycolaldehyde + H(+) + NADPH <=> ethylene glycol + NADP(+) | intracellular | - | MetaCyc_GHJL_3994_MONOMER | -
MNXR62516_i | H(+) + H(+) + apo-4'-lycopenoate + NADPH <=> apo-4'-lycopenal + H2O + NADP(+) | intracellular | 1.2.1.- | MetaCyc_GHJL_3994_MONOMER | -
MNXR62701_i | H(+) + NADPH + selenodiglutathione(2-) <=> H(+) + NADP(+) + glutathione + glutathioselenol(1-) | intracellular | - | - | -
MNXR62703_i | H(+) + NADPH + glutathioselenol(1-) <=> NADP(+) + glutathione + hydrogen selenide | intracellular | - | - | -
MNXR20655_i | 2 glutathione + an oxidized glutaredoxin <=> glutathione disulfide(2-) + a reduced glutaredoxin | intracellular | 1.8.4.- | - | -
MNXR24028_i | H2O + arsenite(1-) + an oxidized glutaredoxin <=> a reduced glutaredoxin + arsenate(2-) | intracellular | 1.20.4.1 | MetaCyc_GHJL_189_MONOMER or MetaCyc_GHJL_190_MONOMER | -
MNXR37677_i | purine ribonucleoside + arsenate(2-) <=> ribose-1-arsenate + purine nucleobase | intracellular | 2.4.2.1 | MetaCyc_GHJL_1277_MONOMER | -
RXN-14029 | a purine 2'-deoxyribonucleoside: + phosphate <=> purine nucleobase + 2-deoxy-alpha-D-ribose 1-phosphate(2-) | intracellular | - | MetaCyc_GHJL_1277_MONOMER | -
MNXR37237_i | purine ribonucleoside + phosphate <=> alpha-D-ribose 1-phosphate(2-) + purine nucleobase | intracellular | 2.4.2.1 | MetaCyc_GHJL_1277_MONOMER | -
MNXR62674_i | 3 H(+) + selenous acid + AMP + glutathione disulfide(2-) <=> 2 H(+) + adenosine 5'-phosphoselenate + 2 glutathione | intracellular | 1.8.4.9 | - | -
MNXR1262_i | H(+) + cobalt-precorrin-6A + NADPH <=> cobalt-precorrin-6B + NADP(+) | intracellular | - | - | -
MNXR17541_i | H(+) + S-adenosyl-L-homocysteine + cobalt-precorrin-7 <=> S-adenosyl-L-methionine + cobalt-precorrin-6B | intracellular | 2.1.1.- | MetaCyc_GHJL_1199_MONOMER | -
MNXR1632_i | H(+) + S-adenosyl-L-homocysteine + ubiquinol-8 <=> S-adenosyl-L-methionine + 3-demethylubiquinol-8 | intracellular | 2.1.1.64 | MetaCyc_GHJL_3986_MONOMER | -
MNXR62408_i | H(+) + 2-O-methylguanosine2251 in 23S rRNA + S-adenosyl-L-homocysteine <=> guanosine2251 in 23S rRNA + S-adenosyl-L-methionine | intracellular | 2.1.1.185 | MetaCyc_GHJL_3952_MONOMER | -
MNXR24277_i | S-adenosyl-L-homocysteine + a methylated ribosomal protein L11 <=> S-adenosyl-L-methionine + a non-methylated ribosomal protein L11 | intracellular | - | MetaCyc_GHJL_3872_MONOMER | -
MNXR9218_i | 2 H(+) + S-adenosyl-L-homocysteine + cobalt-precorrin-6A <=> S-adenosyl-L-methionine + cobalt-precorrin-5B | intracellular | 2.1.1.195 | MetaCyc_GHJL_1195_MONOMER | -
MNXR9226_i | H2O + cobalt-precorrin-5A <=> H(+) + cobalt-precorrin-5B + acetaldehyde | intracellular | 3.7.1.12 | MetaCyc_GHJL_256_MONOMER | -
MNXR9994_i | H(+) + 3alpha,12alpha-dihydroxy-7-oxo-5beta-cholanate + NADPH <=> 7-epicholate + NADP(+) | intracellular | 1.1.1.201 | - | -
MNXR6898_i: 12beta-hydroxysteroid:NADP+ 12-oxidoreductase | H(+) + 3alpha,7alpha-dihydroxy-12-oxo-5beta-cholanate + NADPH <=> 3alpha,7alpha,12beta-trihydroxy-5beta-cholanate + NADP(+) | intracellular | 1.1.1.238 | - | -
MNXR22677_i | H(+) + N-acetyl-L-2-aminoadipate 6-phosphate + NADPH <=> N-acetyl-L-2-aminoadipate semialdehyde + NADP(+) + phosphate | intracellular | - | MetaCyc_GHJL_522_MONOMER | -
MNXR63197_i | H(+) + 3-oxo-3-phenylpropionyl-CoA + NADPH <=> 3-hydroxy-3-phenylpropionyl-CoA + NADP(+) | intracellular | - | - | -
MNXR22491_i | H2O + (E)-cinnamoyl-CoA(4-) <=> 3-hydroxy-3-phenylpropionyl-CoA | intracellular | - | - | -
MNXR63636_i | H(+) + NADPH + succinyl-CoA <=> CoA + 4-oxobutanoate + NADP(+) | intracellular | 1.2.1.76 | MetaCyc_GHJL_1771_MONOMER | -
MNXR15376_i: O3-Acetyl-L-serine acetate-lyase (adding hydrogen sulfide) | 2 H(+) + acetate + L-selenocysteine zwitterion <=> H(+) + O-acetyl-L-serine zwitterion + hydrogen selenide | intracellular | 2.5.1.47 | MetaCyc_GHJL_1730_MONOMER or MetaCyc_GHJL_3091_MONOMER or MetaCyc_GHJL_3109_MONOMER or MetaCyc_GHJL_3762_MONOMER | -
MNXR2041_i | diphosphate(3-) + AMP + octanoyl-CoA(4-) <=> CoA + ATP + octanoate | intracellular | 6.2.1.2, 6.2.1.3 | MetaCyc_GHJL_918_MONOMER | -
MNXR21689_i | fluoroacetaldehyde + glycerone phosphate <=> 5-fluoro-5-deoxy-d-ribulose-1-phosphate | intracellular | - | - | -
MNXR21688_i | 5-fluoro-5-deoxy-D-ribose-1-phosphate <=> 5-fluoro-5-deoxy-d-ribulose-1-phosphate | intracellular | 5.3.1.- | MetaCyc_GHJL_3183_MONOMER | -
MNXR62049_i | nitrite + ferricytochrome <=> nitrate + ferrocytochrome | intracellular | 1.9.6.1 | - | -
MNXR4893_i: superoxide:superoxide oxidoreductase | 2 H(+) + 2 superoxide <=> hydrogen peroxide + dioxygen | intracellular | 1.15.1.1 | MetaCyc_GHJL_4283_MONOMER | -
MNXR22557_i | pyruvate + hydroxylamine <=> H2O + pyruvate oxime | intracellular | - | - | -
MNXR63856_i | sn-glycerol 1-phosphate(2-) + a diacylglycerol prolipoprotein <=> a prolipoprotein + sn-glycerol 3-phosphate(2-) | intracellular | - | MetaCyc_GHJL_879_MONOMER or MetaCyc_GHJL_2579_MONOMER | -
MNXR61799_i | a prolipoprotein + H2O <=> a cleaved lipoprotein signal peptide + lipoprotein | intracellular | 3.4.23.36 | MetaCyc_GHJL_3340_MONOMER | -
MNXR63863_i | a peptide <=> a cleaved lipoprotein signal peptide + H2O | intracellular | 3.4.21.- | MetaCyc_GHJL_4373_MONOMER | -
MNXR36926_i | L-proline + an L-amino acid <=> a dipeptide with proline at carboxy terminal + H2O | intracellular | 3.4.13.9 | MetaCyc_GHJL_1170_MONOMER | -
MNXR61747_i | L-proline + a peptide <=> a L-prolyl peptide + H2O | intracellular | 3.4.11.5 | MetaCyc_GHJL_4371_MONOMER | -
MNXR62024_i | H(+) + isobutyryl-CoA + FAD <=> H(+) + FADH2 + methylacrylyl-CoA | intracellular | 1.3.8.- | - | -
MNXR62029_i | H2O + methylacrylyl-CoA <=> 3-hydroxy-2-methylpropanoyl-CoA(4-) | intracellular | 4.2.1.17 | MetaCyc_GHJL_1190_MONOMER | -
MNXR5724_i: 3-Hydroxy-2-methylpropanoyl-CoA hydrolase | H(+) + CoA + 3-hydroxy-2-isobutyrate <=> 3-hydroxy-2-methylpropanoyl-CoA(4-) + H2O | intracellular | 3.1.2.4 | - | -
MNXR55353_i | diphosphate(3-) + (Z)-15-tetracosenoyl-CoA + AMP <=> CoA + ATP + nervonate | intracellular | 6.2.1.3 | MetaCyc_GHJL_918_MONOMER | -
RXN66-484 | pristanate + CoA + ATP <=> pristanoyl-CoA + diphosphate(3-) + AMP | intracellular | - | MetaCyc_GHJL_918_MONOMER | -
RXN66-480 | phytenate: C20H37O2 + ATP + CoA <=> phytenoyl-CoA: C41H68N7O17P3S + AMP + diphosphate(3-) | intracellular | - | MetaCyc_GHJL_918_MONOMER | -
MNXR1994_i | caprate + CoA + ATP <=> diphosphate(3-) + AMP + decanoyl-CoA | intracellular | 6.2.1.3 | MetaCyc_GHJL_918_MONOMER | -
MNXR2010_i | diphosphate(3-) + AMP + oleoyl-CoA(4-) <=> CoA + ATP + oleate | intracellular | 6.2.1.3 | MetaCyc_GHJL_918_MONOMER | -
MNXR22988_i | diphosphate(3-) + AMP + acyl-CoA <=> CoA + ATP + oleate | intracellular | 6.2.1.3 | MetaCyc_GHJL_918_MONOMER | -
MNXR62726_i | diphosphate(3-) + AMP + eicosapentaenoyl-CoA <=> CoA + all-cis-5,8,11,14,17-icosapentaenoate + ATP | intracellular | 6.2.1.3 | MetaCyc_GHJL_918_MONOMER | -
MNXR62670_i | 2 H(+) + 3-oxocholest-4-en-26-oate + CoA + ATP <=> diphosphate(3-) + AMP + 3-oxocholest-4-en-26-oyl-CoA | intracellular | 6.2.1.3 | MetaCyc_GHJL_918_MONOMER | -
MNXR55347_i | diphosphate(3-) + AMP + α-linolenoyl-CoA <=> CoA + ATP + alpha-linolenate | intracellular | 6.2.1.3 | MetaCyc_GHJL_918_MONOMER | -
MNXR22341_i | diphosphate(3-) + AMP + 3-[(3aS,4S,7aS)-7a-methyl-1,5-dioxo-octahydro-1H-inden-4-yl]propanoyl-CoA <=> CoA + ATP + 9,17-dioxo-1,2,3,4,10,19-hexanorandrostan-5-oate | intracellular | 6.2.1.3 | MetaCyc_GHJL_918_MONOMER | -
MNXR64141_i | diphosphate(3-) + AMP + a 3-methyl-branched 2,3,4-saturated fatty acyl-CoA <=> CoA + ATP + a 3-methyl-branched 2,3,4-saturated fatty acid | intracellular | 6.2.1.- | MetaCyc_GHJL_918_MONOMER | -
MNXR2015_i | diphosphate(3-) + AMP + linoleoyl-CoA(4-) <=> CoA + linoleate + ATP | intracellular | 6.2.1.3 | MetaCyc_GHJL_918_MONOMER | -
MNXR20824_i | H2O + GTP <=> H(+) + diphosphate(3-) + 7,8-dihydro-D-neopterin 2',3'-cyclic phosphate(1-) + formate | intracellular | 3.5.4.n2 | MetaCyc_GHJL_3217_MONOMER | -
MNXR2552_i: glycinamide ribonucleotide transformylase | H(+) + N(2)-formyl-N(1)-(5-phospho-D-ribosyl)glycinamide(2-) + ADP + phosphate <=> ATP + formate + N(1)-(5-phospho-D-ribosyl)glycinamide(1-) | intracellular | 2.1.2.- | MetaCyc_GHJL_3802_MONOMER or MetaCyc_GHJL_4461_MONOMER | -
MNXR2834_i: GTP 7,8-8,9-dihydrolase | H2O + GTP <=> H(+) + formate + 7,8-dihydroneopterin 3'-triphosphate(4-) | intracellular | 3.5.4.16 | MetaCyc_GHJL_3217_MONOMER | -
MNXR7342_i: Formyl-L-methionyl peptide amidohydrolase | H2O + formyl-L-methionyl peptide <=> H(+) + formate + methionyl peptide | intracellular | 3.5.1.88 | MetaCyc_GHJL_29_MONOMER | -
RXN66-483 | a 2-methyl branched 2,3,4-saturated fatty acid: + CoA + ATP <=> a 2-methyl branched 2,3,4-saturated fatty acyl-CoA: + diphosphate(3-) + AMP | intracellular | - | MetaCyc_GHJL_918_MONOMER | -
MNXR59141_i: Deoxynucleoside triphosphate:DNA deoxynucleotidyltransferase | 2'-deoxyribonucleoside triphosphate + DNA <=> diphosphate(3-) + DNA | intracellular | 2.7.7.31, 2.7.7.49, 2.7.7.7 | MetaCyc_GHJL_2_MONOMER or MetaCyc_GHJL_372_MONOMER or MetaCyc_GHJL_444_MONOMER or MetaCyc_GHJL_1375_MONOMER | -
MNXR61655_i | H2O + a RNA-DNA hybrid <=> DNA + a nucleoside monophosphate | intracellular | 3.1.26.4 | MetaCyc_GHJL_1183_MONOMER or MetaCyc_GHJL_3511_MONOMER | -
MNXR36848_i | a nucleoside monophosphate <=> RNase II degradation substrate mRNA | intracellular | 3.1.13.1 | MetaCyc_GHJL_330_MONOMER | -
MNXR37998_i | a tRNA precursor with a 5' extension and a long 3' trailer <=> a tRNA precursor with a 5' extension and a short 3' extension + a nucleoside monophosphate | intracellular | 3.1.13.1 | MetaCyc_GHJL_330_MONOMER | -
MNXR24313_i | a polycistronic tRNA precursor <=> a tRNA precursor with a 5' extension and a short 3' extension + a polycistronic tRNA precursor | intracellular | 3.1.26.12 | MetaCyc_GHJL_330_MONOMER | -
MNXR19665_i | a tRNA precursor with a 5' extension and a short 3' extension <=> a single-stranded RNA + a tRNA precursor with a short 3' extension | intracellular | 3.1.26.5 | MetaCyc_GHJL_330_MONOMER or MetaCyc_GHJL_1491_MONOMER | -
MNXR19661_i | RNase E degradation substrate mRNA <=> a single-stranded RNA | intracellular | 3.1.26.12 | MetaCyc_GHJL_330_MONOMER | -
MNXR24321_i | RNase E mRNA processing substrate <=> RNase E processing product mRNA + a single-stranded RNA | intracellular | 3.1.26.12 | MetaCyc_GHJL_330_MONOMER | -
MNXR24322_i | 5S rRNA + 2 a single-stranded RNA <=> 9S rRNA | intracellular | 3.1.26.12 | MetaCyc_GHJL_330_MONOMER | -
MNXR24308_i | a tRNA precursor with a 5' extension <=> a single-stranded RNA + an uncharged tRNA | intracellular | 3.1.26.5 | MetaCyc_GHJL_330_MONOMER | -
MNXR24323_i | RNase G degradation substrate mRNA <=> 2 a single-stranded RNA | intracellular | 3.1.26.12 | MetaCyc_GHJL_330_MONOMER | -
MNXR19663_i | RNase III mRNA processing substrate <=> RNase III processing product mRNA + 2 a single-stranded RNA | intracellular | 3.1.26.3 | MetaCyc_GHJL_330_MONOMER or MetaCyc_GHJL_1389_MONOMER | -
MNXR38000_i | ribonucleoside diphosphate + an uncharged tRNA <=> a tRNA precursor with a short 3' extension + phosphate | intracellular | 2.7.7.56 | MetaCyc_GHJL_2841_MONOMER | -
MNXR38002_i | a tRNA precursor with a short 3' extension <=> an uncharged tRNA + a nucleoside monophosphate | intracellular | 3.1.13.5 | - | -
MNXR61637_i | H2O + single-stranded DNA <=> a single-stranded oligodeoxyribonucleotide + a nucleoside monophosphate | intracellular | 3.1.11.6 | MetaCyc_GHJL_2461_MONOMER or MetaCyc_GHJL_2462_MONOMER | -
MNXR36846_i | DNA <=> DNA + a nucleoside monophosphate | intracellular | 3.1.11.2 | MetaCyc_GHJL_2344_MONOMER | -
MNXR36394_i: 5'-ribonucleotide phosphohydrolase | H2O + a nucleoside monophosphate <=> ribonucleoside + phosphate | intracellular | 3.1.3.31, 3.1.3.5 | MetaCyc_GHJL_4036_MONOMER or MetaCyc_GHJL_4424_MONOMER | -
MNXR62054_i | H2O + a dinucleotide (nucleic acid) <=> 2 H(+) + 2 a nucleoside monophosphate | intracellular | 3.6.1.9 | MetaCyc_GHJL_288_MONOMER or MetaCyc_GHJL_712_MONOMER or MetaCyc_GHJL_2236_MONOMER | -
MNXR37948_i | DNA <=> a nucleoside monophosphate | intracellular | 3.1.11.- | MetaCyc_GHJL_444_MONOMER or MetaCyc_GHJL_2000_MONOMER | -
MNXR36946_i | H2O + ribonucleoside triphosphate <=> H(+) + diphosphate(3-) + a nucleoside monophosphate | intracellular | 3.6.1.19 | MetaCyc_GHJL_565_MONOMER or MetaCyc_GHJL_1617_MONOMER or MetaCyc_GHJL_4018_MONOMER | -
MNXR38001_i | a tRNA precursor with a 5' extension and a short 3' extension <=> a tRNA precursor with a 5' extension + a nucleoside monophosphate | intracellular | 3.1.13.5 | - | -
MNXR37999_i | ribonucleoside diphosphate + a tRNA precursor with a 5' extension <=> a tRNA precursor with a 5' extension and a short 3' extension + phosphate | intracellular | 2.7.7.56 | MetaCyc_GHJL_2841_MONOMER | -
MNXR37944_i | a tRNA precursor with a 5' extension and a long 3' trailer <=> a tRNA precursor with a 5' extension + a nucleoside monophosphate | intracellular | 3.1.13.1 | MetaCyc_GHJL_3830_MONOMER | -
RXN0-7023 | RNase R degradation substrate RNA: + H2O <=> a nucleoside monophosphate + a diribonucleotide: | intracellular | - | MetaCyc_GHJL_3830_MONOMER | -
MNXR14612_i | diphosphate(3-) + RNA <=> RNA + ribonucleoside triphosphate | intracellular | 2.7.7.48, 2.7.7.6 | MetaCyc_GHJL_1257_MONOMER or MetaCyc_GHJL_3075_MONOMER or MetaCyc_GHJL_3153_MONOMER | -
MNXR61660_i | RNA + H2O <=> a 3' phosphooligonucleotide + nucleoside 3'-phosphate | intracellular | 3.1.27.1, 3.1.27.5 | MetaCyc_GHJL_330_MONOMER | -
MNXR17217_i | RNA + ribonucleoside diphosphate <=> RNA + phosphate | intracellular | 2.7.7.56, 2.7.7.8 | MetaCyc_GHJL_3208_MONOMER or MetaCyc_GHJL_2841_MONOMER | -
MNXR8314_i: ATP:nucleoside-diphosphate phosphotransferase | H(+) + ATP + ribonucleoside diphosphate <=> ribonucleoside triphosphate + ADP | intracellular | 2.7.4.6 | MetaCyc_GHJL_1725_MONOMER | -
MNXR20434_i | ATP + a glutamine synthase <=> diphosphate(3-) + adenylyl-glutamine synthase | intracellular | 2.7.7.42 | MetaCyc_GHJL_4668_MONOMER | -
MNXR63935_i | Dimethylallyl diphosphate + polynucleotide <=> diphosphate(3-) + a tRNA containing N6-dimethylallyladenosine | intracellular | 2.5.1.75 | MetaCyc_GHJL_2196_MONOMER | -
MNXR62135_i | selenophosphate + O-phospho-L-seryl-tRNA(Sec) <=> diphosphate(3-) + H2O + L-selenocysteinyl-tRNA(Sec) | intracellular | 2.9.1.2 | MetaCyc_GHJL_3091_MONOMER | -
MNXR57146_i: CTP:N-acylneuraminate cytidylyltransferase | diphosphate(3-) + CMP-N-acyl-beta-neuraminate <=> N-acylneuraminate + CTP(3-) | intracellular | 2.7.7.43 | MetaCyc_GHJL_2483_MONOMER or MetaCyc_GHJL_4098_MONOMER or MetaCyc_GHJL_4103_MONOMER | -
MNXR9881_i | 2 H2O + CTP(3-) <=> H(+) + 2 H(+) + CMP + 2 phosphate | intracellular | 3.6.1.5 | - | -
MNXR24844_i | ATP + a tRNA precursor + 2 CTP(3-) <=> 3 diphosphate(3-) + a tRNA containing a 3' CCA end | intracellular | 2.7.7.72 | MetaCyc_GHJL_2841_MONOMER | -
MNXR20176_i | a biotinylated [BCCP monomer] + diphosphate(3-) + AMP <=> a [biotin-carboxyl-carrier protein monomer] + ATP + biotin | intracellular | 6.3.4.15 | MetaCyc_GHJL_2840_MONOMER | -
MNXR64146_i | diphosphate(3-) + AMP + a (R)-2-hydroxy straight chain 2,3,4-saturated fatty acyl CoA <=> CoA + ATP + a (R)-2-hydroxy straight chain 2,3,4-saturated fatty acid | intracellular | 6.2.1.- | - | -
MNXR4373_i: diphosphate phosphohydrolase | H(+) + 2 phosphate <=> diphosphate(3-) + H2O | intracellular | 3.6.1.1 | MetaCyc_GHJL_2608_MONOMER | -
MNXR55232_i | 2-Amino-4-hydroxy-6-hydroxymethyl-7,8-dihydropteridine diphosphate + 4-(β-D-ribofuranosyl)aminobenzene-5'-phosphate <=> 2 H(+) + diphosphate(3-) + 7,8-H2pterin-6-yl-methyl-4-(β-D-ribofuranosyl)aminobenzene 5'-phosphate | intracellular | - | MetaCyc_GHJL_2601_MONOMER | -